2-Oxocarboxylic acid metabolism - Marinobacter flavimaris
KEGG pathway mfli01210
Organism: Marinobacter flavimaris (Prokaryotes > Bacteria > other Gammaproteobacteria > Marinobacter)
Projected from a reference pathway through KEGG orthologs, so not all of it need apply to this organism.
Only part of this genome's gene assignments is listed here.
Class: Pathway map

## Valine/isoleucine biosynthesis, pyruvate => valine / 2-oxobutanoate => isoleucine (module M00019, complete in this genome)
Step 1: Pyruvate => (S)-2-Acetolactate. (S)-2-Acetolactate + CO2 <=> 2 Pyruvate (R00226, EC 2.2.1.6). Catalysed by acetolactate synthase I/II/III large subunit: ACGK9W_02065, ilvG (ACGK9W_02320); acetolactate synthase I/III small subunit: ilvN (ACGK9W_21320); acetolactate synthase II small subunit: ACGK9W_02315.
Step 2: (S)-2-Acetolactate <=> 3-Hydroxy-3-methyl-2-oxobutanoic acid (R05071, EC 1.1.1.86). Catalysed by ketol-acid reductoisomerase: ilvC (ACGK9W_21325).
Step 3: 3-Hydroxy-3-methyl-2-oxobutanoic acid => (R)-2,3-Dihydroxy-3-methylbutanoate. (R)-2,3-Dihydroxy-3-methylbutanoate + NADP+ <=> 3-Hydroxy-3-methyl-2-oxobutanoic acid + NADPH + H+ (R04440, EC 1.1.1.86). Catalysed by ketol-acid reductoisomerase: ilvC.
  Alternative to steps 2-3: (S)-2-Acetolactate => (R)-2,3-Dihydroxy-3-methylbutanoate. (R)-2,3-Dihydroxy-3-methylbutanoate + NADP+ <=> (S)-2-Acetolactate + NADPH + H+ (R04439, EC 1.1.1.86). Catalysed by ketol-acid reductoisomerase: ilvC.
Step 4: (R)-2,3-Dihydroxy-3-methylbutanoate => 3-Methyl-2-oxobutanoic acid. (R)-2,3-Dihydroxy-3-methylbutanoate <=> 3-Methyl-2-oxobutanoic acid + H2O (R04441, EC 4.2.1.9). Catalysed by dihydroxy-acid dehydratase: ilvD (ACGK9W_00040), ilvD (ACGK9W_14885).
Step 5: 3-Methyl-2-oxobutanoic acid <=> L-Valine. L-Valine + 2-Oxoglutarate <=> 3-Methyl-2-oxobutanoic acid + L-Glutamate (R01214, EC 2.6.1.42). Catalysed by branched-chain amino acid aminotransferase: ACGK9W_20860.
Step 6: New starting compound: 2-Oxobutanoate => (S)-2-Aceto-2-hydroxybutanoate. Pyruvate + 2-Oxobutanoate <=> (S)-2-Aceto-2-hydroxybutanoate + CO2 (R08648, EC 2.2.1.6). Catalysed by acetolactate synthase I/II/III large subunit: ACGK9W_02065, ilvG; acetolactate synthase I/III small subunit: ilvN; acetolactate synthase II small subunit: ACGK9W_02315.
Step 7: (S)-2-Aceto-2-hydroxybutanoate <=> (R)-3-Hydroxy-3-methyl-2-oxopentanoate (R05069, EC 1.1.1.86). Catalysed by ketol-acid reductoisomerase: ilvC.
Step 8: (R)-3-Hydroxy-3-methyl-2-oxopentanoate => (R)-2,3-Dihydroxy-3-methylpentanoate. (R)-2,3-Dihydroxy-3-methylpentanoate + NADP+ <=> (R)-3-Hydroxy-3-methyl-2-oxopentanoate + NADPH + H+ (R05068, EC 1.1.1.86). Catalysed by ketol-acid reductoisomerase: ilvC.
Step 9: (R)-2,3-Dihydroxy-3-methylpentanoate => (S)-3-Methyl-2-oxopentanoic acid. (R)-2,3-Dihydroxy-3-methylpentanoate <=> (S)-3-Methyl-2-oxopentanoic acid + H2O (R05070, EC 4.2.1.9). Catalysed by dihydroxy-acid dehydratase: ilvD.
Step 10: (S)-3-Methyl-2-oxopentanoic acid <=> L-Isoleucine. L-Isoleucine + 2-Oxoglutarate <=> (S)-3-Methyl-2-oxopentanoic acid + L-Glutamate (R02199, EC 2.6.1.42). Catalysed by branched-chain amino acid aminotransferase: ACGK9W_20860.

## Citrate cycle, first carbon oxidation, oxaloacetate => 2-oxoglutarate (module M00010, complete in this genome)
Step 1: Oxaloacetate + Acetyl-CoA => Citrate. Citrate + CoA <=> Acetyl-CoA + H2O + Oxaloacetate (R00351, EC 2.3.3.1, 2.3.3.5). Catalysed by citrate synthase: gltA (ACGK9W_05125); 2-methylcitrate synthase: prpC (ACGK9W_07555).
Step 2: Citrate => Isocitrate. Citrate <=> cis-Aconitate + H2O (R01325, EC 4.2.1.3). Catalysed by aconitate hydratase A / 2-methylisocitrate dehydratase: acnA (ACGK9W_15325). Then: Isocitrate <=> cis-Aconitate + H2O (R01900, EC 4.2.1.3). Catalysed by aconitate hydratase A / 2-methylisocitrate dehydratase: acnA. Alternatively: Citrate <=> Isocitrate (R01324, EC 4.2.1.3). Catalysed by aconitate hydratase A / 2-methylisocitrate dehydratase: acnA.
Step 3: Isocitrate => 2-Oxoglutarate. Isocitrate + NADP+ <=> Oxalosuccinate + NADPH + H+ (R01899, EC 1.1.1.42). Catalysed by isocitrate dehydrogenase: ACGK9W_06035. Then: Oxalosuccinate <=> 2-Oxoglutarate + CO2 (R00268, EC 1.1.1.42). Catalysed by isocitrate dehydrogenase: ACGK9W_06035. Alternatively: Isocitrate + NADP+ <=> 2-Oxoglutarate + CO2 + NADPH + H+ (R00267, EC 1.1.1.42). Catalysed by isocitrate dehydrogenase: ACGK9W_06035.

## Leucine biosynthesis, 2-oxoisovalerate => 2-oxoisocaproate (module M00432, complete in this genome)
Step 1: 3-Methyl-2-oxobutanoic acid + Acetyl-CoA => alpha-Isopropylmalate. alpha-Isopropylmalate + CoA <=> Acetyl-CoA + 3-Methyl-2-oxobutanoic acid + H2O (R01213, EC 2.3.3.13). Catalysed by 2-isopropylmalate synthase: leuA (ACGK9W_07840).
Step 2: alpha-Isopropylmalate => (2R,3S)-3-Isopropylmalate. alpha-Isopropylmalate <=> 2-Isopropylmaleate + H2O (R03968, EC 4.2.1.33). Catalysed by 3-isopropylmalate/(R)-2-methylmalate dehydratase large subunit: leuC (ACGK9W_07015); 3-isopropylmalate/(R)-2-methylmalate dehydratase small subunit: leuD (ACGK9W_07010). Then: (2R,3S)-3-Isopropylmalate <=> 2-Isopropylmaleate + H2O (R04001, EC 4.2.1.33). Catalysed by 3-isopropylmalate/(R)-2-methylmalate dehydratase large subunit: leuC; 3-isopropylmalate/(R)-2-methylmalate dehydratase small subunit: leuD.
Step 3: (2R,3S)-3-Isopropylmalate => 4-Methyl-2-oxopentanoate. (2R,3S)-3-Isopropylmalate + NAD+ <=> (2S)-2-Isopropyl-3-oxosuccinate + NADH + H+ (R04426, EC 1.1.1.85). Catalysed by 3-isopropylmalate dehydrogenase: leuB (ACGK9W_07005). Then: 4-Methyl-2-oxopentanoate + CO2 <=> (2S)-2-Isopropyl-3-oxosuccinate (R01652). Non-enzymatic.

## Pyruvate oxidation, pyruvate => acetyl-CoA (module M00307, complete in this genome)
Step 1: Pyruvate + Thiamin diphosphate => 2-(alpha-Hydroxyethyl)thiamine diphosphate. Pyruvate + Thiamin diphosphate <=> 2-(alpha-Hydroxyethyl)thiamine diphosphate + CO2 (R00014, EC 1.2.4.1, 2.2.1.6). Catalysed by pyruvate dehydrogenase E1 component: aceE (ACGK9W_13385); acetolactate synthase I/II/III large subunit: ACGK9W_02065, ilvG; acetolactate synthase I/III small subunit: ilvN; acetolactate synthase II small subunit: ACGK9W_02315.
Step 2: 2-(alpha-Hydroxyethyl)thiamine diphosphate + Enzyme N6-(lipoyl)lysine <=> [Dihydrolipoyllysine-residue acetyltransferase] S-acetyldihydrolipoyllysine + Thiamin diphosphate (R03270, EC 1.2.4.1). Catalysed by pyruvate dehydrogenase E1 component: aceE.
Step 3: [Dihydrolipoyllysine-residue acetyltransferase] S-acetyldihydrolipoyllysine => Acetyl-CoA + Enzyme N6-(dihydrolipoyl)lysine. Acetyl-CoA + Enzyme N6-(dihydrolipoyl)lysine <=> CoA + [Dihydrolipoyllysine-residue acetyltransferase] S-acetyldihydrolipoyllysine (R02569, EC 2.3.1.12). Catalysed by pyruvate dehydrogenase E2 component (dihydrolipoyllysine-residue acetyltransferase): aceF (ACGK9W_13380).
  Alternative to steps 1-3: Pyruvate => Acetyl-CoA. Pyruvate + CoA + NAD+ <=> Acetyl-CoA + CO2 + NADH + H+ (R00209, EC 1.2.1.104). Catalysed by pyruvate dehydrogenase E1 component: aceE; pyruvate dehydrogenase E2 component (dihydrolipoyllysine-residue acetyltransferase): aceF. Alternatively: 2 Reduced ferredoxin + Acetyl-CoA + CO2 + 2 H+ <=> 2 Oxidized ferredoxin + Pyruvate + CoA (R01196, EC 1.2.7.1). Catalysed by pyruvate-ferredoxin/flavodoxin oxidoreductase: nifJ (ACGK9W_15120). Alternatively: Pyruvate + CoA + Oxidized flavodoxin <=> Acetyl-CoA + CO2 + Reduced flavodoxin (R10866, EC 1.2.8.1). Catalysed by pyruvate-ferredoxin/flavodoxin oxidoreductase: nifJ.
Step 4: Enzyme N6-(dihydrolipoyl)lysine => Enzyme N6-(lipoyl)lysine. Reaction R07618.

## Ornithine biosynthesis, glutamate => ornithine (module M00028, partly present)
Step 1: L-Glutamate => N-Acetyl-L-glutamate. Acetyl-CoA + L-Glutamate <=> CoA + N-Acetyl-L-glutamate (R00259, EC 2.3.1.1). Catalysed by amino-acid N-acetyltransferase: argA (ACGK9W_14620).
Step 2: N-Acetyl-L-glutamate => N-Acetyl-L-glutamate 5-phosphate. ATP + N-Acetyl-L-glutamate <=> ADP + N-Acetyl-L-glutamate 5-phosphate (R02649, EC 2.7.2.8). Catalysed by acetylglutamate kinase: argB (ACGK9W_14635).
Step 3: N-Acetyl-L-glutamate 5-phosphate => N-Acetyl-L-glutamate 5-semialdehyde. N-Acetyl-L-glutamate 5-semialdehyde + Orthophosphate + NADP+ <=> N-Acetyl-L-glutamate 5-phosphate + NADPH + H+ (R03443, EC 1.2.1.38). Catalysed by N-acetyl-gamma-glutamyl-phosphate reductase: argC (ACGK9W_20370).
Step 4: N-Acetyl-L-glutamate 5-semialdehyde => N-Acetylornithine. Reaction R02283.
Step 5: N-Acetylornithine => L-Ornithine. N-Acetylornithine + H2O <=> Acetate + L-Ornithine (R00669, EC 3.5.1.16). Catalysed by acetylornithine deacetylase: argE (ACGK9W_14625).

## Isoleucine biosynthesis, pyruvate => 2-oxobutanoate (module M00535, partly present)
Step 1: Pyruvate => (R)-2-Methylmalate. Reaction R07399.
Step 2: (R)-2-Methylmalate => 2-Methylmaleate. (R)-2-Methylmalate <=> 2-Methylmaleate + H2O (R03896, EC 4.2.1.35). Catalysed by 3-isopropylmalate/(R)-2-methylmalate dehydratase large subunit: leuC; 3-isopropylmalate/(R)-2-methylmalate dehydratase small subunit: leuD.
Step 3: 2-Methylmaleate => D-erythro-3-Methylmalate. 2-Methylmaleate + H2O <=> D-erythro-3-Methylmalate (R03898, EC 4.2.1.35). Catalysed by 3-isopropylmalate/(R)-2-methylmalate dehydratase large subunit: leuC; 3-isopropylmalate/(R)-2-methylmalate dehydratase small subunit: leuD.
Step 4: D-erythro-3-Methylmalate => 2-Oxobutanoate. 2-Oxobutanoate + CO2 + NADH + H+ <=> D-erythro-3-Methylmalate + NAD+ (R00994, EC 1.1.1.85). Catalysed by 3-isopropylmalate dehydrogenase: leuB.

## Further reactions
  4-Phospho-L-aspartate => L-Aspartate 4-semialdehyde. L-Aspartate 4-semialdehyde + Orthophosphate + NADP+ <=> 4-Phospho-L-aspartate + NADPH + H+ (R02291, EC 1.2.1.11). Catalysed by aspartate-semialdehyde dehydrogenase: asd (ACGK9W_07000).
  L-Aspartate 4-semialdehyde => L-2,4-Diaminobutanoate. L-Glutamate + L-Aspartate 4-semialdehyde <=> 2-Oxoglutarate + L-2,4-Diaminobutanoate (R06977, EC 2.6.1.76). Catalysed by diaminobutyrate-2-oxoglutarate transaminase: ectB (ACGK9W_17440).
  2-Oxoglutarate <=> L-Glutamate. L-Alanine + 2-Oxoglutarate <=> Pyruvate + L-Glutamate (R00258, EC 2.6.1.2). Catalysed by alanine-synthesizing transaminase: ACGK9W_08035.
  Links 2-Oxoglutarate + L-Phenylalanine and L-Glutamate + Phenylpyruvate. L-Phenylalanine + 2-Oxoglutarate <=> Phenylpyruvate + L-Glutamate (R00694, EC 2.6.1.1). Catalysed by aspartate aminotransferase: ACGK9W_14405.
  Links 2-Oxoglutarate + L-Tyrosine and L-Glutamate + 3-(4-Hydroxyphenyl)pyruvate. L-Tyrosine + 2-Oxoglutarate <=> 3-(4-Hydroxyphenyl)pyruvate + L-Glutamate (R00734, EC 2.6.1.1). Catalysed by aspartate aminotransferase: ACGK9W_14405.
  2-Oxoglutarate => Succinyl-CoA. 2-Oxoglutarate + CoA + NAD+ <=> Succinyl-CoA + CO2 + NADH + H+ (R08549, EC 1.2.1.105). Catalysed by 2-oxoglutarate dehydrogenase E2 component (dihydrolipoamide succinyltransferase): odhB (ACGK9W_05155).
  2-Oxoadipate => Glutaryl-CoA. 2-Oxoadipate + CoA + NAD+ <=> Glutaryl-CoA + CO2 + NADH + H+ (R01933, EC 1.2.1.-). Catalysed by 2-oxoglutarate dehydrogenase E2 component (dihydrolipoamide succinyltransferase): odhB.
  2-Oxobutanoate <=> (S)-2-Aminobutanoate. (S)-2-Aminobutanoate + 2-Oxoglutarate <=> 2-Oxobutanoate + L-Glutamate (R10991, EC 2.6.1.42). Catalysed by branched-chain amino acid aminotransferase: ACGK9W_20860.
  Oxaloacetate <=> L-Aspartate. L-Aspartate + 2-Oxoglutarate <=> Oxaloacetate + L-Glutamate (R00355, EC 2.6.1.1). Catalysed by aspartate aminotransferase: ACGK9W_14405.
  alpha-Isopropylmalate => (2R,3S)-3-Isopropylmalate. (2R,3S)-3-Isopropylmalate <=> alpha-Isopropylmalate (R10170, EC 4.2.1.33). Catalysed by 3-isopropylmalate/(R)-2-methylmalate dehydratase large subunit: leuC; 3-isopropylmalate/(R)-2-methylmalate dehydratase small subunit: leuD.
  (2R,3S)-3-Isopropylmalate => 4-Methyl-2-oxopentanoate. (2R,3S)-3-Isopropylmalate + NAD+ <=> 4-Methyl-2-oxopentanoate + CO2 + NADH + H+ (R10052, EC 1.1.1.85). Catalysed by 3-isopropylmalate dehydrogenase: leuB.
  4-Methyl-2-oxopentanoate <=> L-Leucine. L-Leucine + 2-Oxoglutarate <=> 4-Methyl-2-oxopentanoate + L-Glutamate (R01090, EC 2.6.1.42). Catalysed by branched-chain amino acid aminotransferase: ACGK9W_20860.
  2-(2'-Methylthio)ethylmalic acid <=> 3-(2'-Methylthio)ethylmalic acid (R08620, EC 4.2.1.170). Catalysed by 3-isopropylmalate/(R)-2-methylmalate dehydratase large subunit: leuC.
  Links 2-Oxo-5-methylthiopentanoic acid and Homomethionine. 2-Oxo-5-methylthiopentanoic acid + L-Amino acid <=> Homomethionine + 2-Oxo acid (R08622, EC 2.6.1.-). Catalysed by branched-chain amino acid aminotransferase: ACGK9W_20860.
  2-(3'-Methylthio)propylmalic acid <=> 3-(3'-Methylthio)propylmalic acid (R08624, EC 4.2.1.170). Catalysed by 3-isopropylmalate/(R)-2-methylmalate dehydratase large subunit: leuC.
  Links 2-Oxo-6-methylthiohexanoic acid and Dihomomethionine. 2-Oxo-6-methylthiohexanoic acid + L-Amino acid <=> Dihomomethionine + 2-Oxo acid (R08626, EC 2.6.1.-). Catalysed by branched-chain amino acid aminotransferase: ACGK9W_20860.
  2-(4'-Methylthio)butylmalic acid <=> 3-(4'-Methylthio)butylmalic acid (R08628, EC 4.2.1.170). Catalysed by 3-isopropylmalate/(R)-2-methylmalate dehydratase large subunit: leuC.
  2-(5'-Methylthio)pentylmalic acid <=> 3-(5'-Methylthio)pentylmalic acid (R08634, EC 4.2.1.170). Catalysed by 3-isopropylmalate/(R)-2-methylmalate dehydratase large subunit: leuC.
  2-(6'-Methylthio)hexylmalic acid <=> 3-(6'-Methylthio)hexylmalic acid (R08641, EC 4.2.1.170). Catalysed by 3-isopropylmalate/(R)-2-methylmalate dehydratase large subunit: leuC.
  2-(7'-Methylthio)heptylmalic acid <=> 3-(7'-Methylthio)heptylmalic acid (R08645, EC 4.2.1.170). Catalysed by 3-isopropylmalate/(R)-2-methylmalate dehydratase large subunit: leuC.

## Modules complete in this genome
  Valine/isoleucine biosynthesis, pyruvate => valine / 2-oxobutanoate => isoleucine (M00019)
  Ectoine biosynthesis, aspartate => ectoine (M00033)
  Citrate cycle, first carbon oxidation, oxaloacetate => 2-oxoglutarate (M00010)
  Citrate cycle, second carbon oxidation, 2-oxoglutarate => oxaloacetate (M00011)
  Leucine biosynthesis, 2-oxoisovalerate => 2-oxoisocaproate (M00432)
  Pyruvate oxidation, pyruvate => acetyl-CoA (M00307)
